Metabolic pathways - Neisseria lisongii (part 2 of 5)
KEGG pathway nls01100
Organism: Neisseria lisongii (Prokaryotes > Bacteria > Betaproteobacteria > Neisseria)
Projected from a reference pathway through KEGG orthologs, so not all of it need apply to this organism.

## Methylcitrate cycle (module M00982, complete in this genome)
3. 2-Methyl-trans-aconitate <=> (Z)-But-2-ene-1,2,3-tricarboxylate (R11264, EC 5.3.3.-). Catalysed by 2-methylaconitate isomerase: prpF (PJU73_00685).
4. (Z)-But-2-ene-1,2,3-tricarboxylate <=> (2S,3R)-3-Hydroxybutane-1,2,3-tricarboxylate. (2S,3R)-3-Hydroxybutane-1,2,3-tricarboxylate <=> (Z)-But-2-ene-1,2,3-tricarboxylate + H2O (R04425, EC 4.2.1.99). Catalysed by aconitate hydratase 2 / 2-methylisocitrate dehydratase: acnB.
5. (2S,3R)-3-Hydroxybutane-1,2,3-tricarboxylate <=> Succinate. (2S,3R)-3-Hydroxybutane-1,2,3-tricarboxylate <=> Pyruvate + Succinate (R00409, EC 4.1.3.30). Catalysed by methylisocitrate lyase: prpB (PJU73_00665).
6. Succinate <=> Fumarate. Reaction R02164 (sdhA, PJU73_05830, sdhC, sdhD), as in step 8 of module M00009.
7. Fumarate <=> (S)-Malate. Reaction R01082 (PJU73_04720), as in step 9 of module M00009.
8. (S)-Malate <=> Oxaloacetate. Reaction R00342 (PJU73_01585), as in step 10 of module M00009. Alternatively: Reaction R00361 (PJU73_07700), as in step 10 of module M00009.

## Deoxyribonucleotide biosynthesis, ADP/GDP/CDP/UDP => dATP/dGTP/dCTP/dUTP (module M00053, complete in this genome)
1. ADP <=> dADP. dADP + Thioredoxin disulfide + H2O <=> Thioredoxin + ADP (R02017, EC 1.17.4.1). Catalysed by ribonucleoside-diphosphate reductase alpha chain: nrdA (PJU73_02860); ribonucleoside-diphosphate reductase beta chain: nrdB (PJU73_02855).
2. dADP <=> dATP. ATP + dADP <=> ADP + dATP (R01137, EC 2.7.4.6). Catalysed by nucleoside-diphosphate kinase: ndk (PJU73_04600).
3. New starting compound: GDP <=> dGDP. dGDP + Thioredoxin disulfide + H2O <=> GDP + Thioredoxin (R02019, EC 1.17.4.1). Catalysed by ribonucleoside-diphosphate reductase alpha chain: nrdA; ribonucleoside-diphosphate reductase beta chain: nrdB.
4. dGDP <=> dGTP. ATP + dGDP <=> ADP + dGTP (R01857, EC 2.7.4.6). Catalysed by nucleoside-diphosphate kinase: ndk.
5. New starting compound: CDP <=> dCDP. dCDP + Thioredoxin disulfide + H2O <=> Thioredoxin + CDP (R02024, EC 1.17.4.1). Catalysed by ribonucleoside-diphosphate reductase alpha chain: nrdA; ribonucleoside-diphosphate reductase beta chain: nrdB.
6. dCDP <=> dCTP. ATP + dCDP <=> ADP + dCTP (R02326, EC 2.7.4.6). Catalysed by nucleoside-diphosphate kinase: ndk.
7. New starting compound: UDP <=> dUDP. dUDP + Thioredoxin disulfide + H2O <=> Thioredoxin + UDP (R02018, EC 1.17.4.1). Catalysed by ribonucleoside-diphosphate reductase alpha chain: nrdA; ribonucleoside-diphosphate reductase beta chain: nrdB.
8. dUDP <=> dUTP. ATP + dUDP <=> ADP + dUTP (R02331, EC 2.7.4.6). Catalysed by nucleoside-diphosphate kinase: ndk.

## PreQ1 biosynthesis, GTP => 7-Aminomethyl-7-deazaguanine (module M00988, complete in this genome)
1. GTP <=> Formamidopyrimidine nucleoside triphosphate. Reaction R00428 (folE2), as in step 1 of module M00126.
2. Formamidopyrimidine nucleoside triphosphate <=> 2,5-Diaminopyrimidine nucleoside triphosphate. Reaction R05046 (folE2), as in step 2 of module M00126.
3. 2,5-Diaminopyrimidine nucleoside triphosphate <=> 2,5-Diamino-6-(5'-triphosphoryl-3',4'-trihydroxy-2'-oxopentyl)-amino-4-oxopyrimidine. Reaction R05048 (folE2), as in step 3 of module M00126.
4. 2,5-Diamino-6-(5'-triphosphoryl-3',4'-trihydroxy-2'-oxopentyl)-amino-4-oxopyrimidine <=> 7,8-Dihydroneopterin 3'-triphosphate. Reaction R04639 (folE2), as in step 4 of module M00126.
5. 7,8-Dihydroneopterin 3'-triphosphate <=> 6-Carboxy-5,6,7,8-tetrahydropterin. 7,8-Dihydroneopterin 3'-triphosphate + H2O <=> 6-Carboxy-5,6,7,8-tetrahydropterin + Acetaldehyde + Triphosphate (R09959, EC 4.1.2.50). Catalysed by 6-pyruvoyltetrahydropterin/6-carboxytetrahydropterin synthase: queD (PJU73_06420).
6. 6-Carboxy-5,6,7,8-tetrahydropterin <=> 7-Carboxy-7-carbaguanine. 6-Carboxy-5,6,7,8-tetrahydropterin <=> 7-Carboxy-7-carbaguanine + Ammonia (R10002, EC 4.3.99.3). Catalysed by 7-carboxy-7-deazaguanine synthase: PJU73_06410.
7. 7-Carboxy-7-carbaguanine <=> 7-Cyano-7-carbaguanine. 2 ATP + Ammonia + 7-Carboxy-7-carbaguanine <=> 2 AMP + 2 Diphosphate + 7-Cyano-7-carbaguanine (R09978, EC 6.3.4.20). Catalysed by 7-cyano-7-deazaguanine synthase: queC (PJU73_06425).
8. 7-Cyano-7-carbaguanine <=> 7-Aminomethyl-7-carbaguanine. 7-Aminomethyl-7-carbaguanine + 2 NADP+ <=> 7-Cyano-7-carbaguanine + 2 NADPH + 2 H+ (R07605, EC 1.7.1.13). Catalysed by 7-cyano-7-deazaguanine reductase: queF (PJU73_07085).

## Shikimate pathway, phosphoenolpyruvate + erythrose-4P => chorismate (module M00022, complete in this genome)
1. Phosphoenolpyruvate + D-Erythrose 4-phosphate <=> 2-Dehydro-3-deoxy-D-arabino-heptonate 7-phosphate. Phosphoenolpyruvate + D-Erythrose 4-phosphate + H2O <=> 2-Dehydro-3-deoxy-D-arabino-heptonate 7-phosphate + Orthophosphate (R01826, EC 2.5.1.54). Catalysed by 3-deoxy-7-phosphoheptulonate synthase: aroG (PJU73_00090).
2. 2-Dehydro-3-deoxy-D-arabino-heptonate 7-phosphate <=> 3-Dehydroquinate. 2-Dehydro-3-deoxy-D-arabino-heptonate 7-phosphate <=> 3-Dehydroquinate + Orthophosphate (R03083, EC 4.2.3.4). Catalysed by 3-dehydroquinate synthase: aroB (PJU73_06255).
3. 3-Dehydroquinate <=> 3-Dehydroshikimate. 3-Dehydroquinate <=> 3-Dehydroshikimate + H2O (R03084, EC 4.2.1.10). Catalysed by 3-dehydroquinate dehydratase I: aroD (PJU73_04815).
4. 3-Dehydroshikimate <=> Shikimate. Shikimate + NADP+ <=> 3-Dehydroshikimate + NADPH + H+ (R02413, EC 1.1.1.25). Catalysed by shikimate dehydrogenase: aroE (PJU73_00940).
5. Shikimate <=> Shikimate 3-phosphate. ATP + Shikimate <=> ADP + Shikimate 3-phosphate (R02412, EC 2.7.1.71). Catalysed by shikimate kinase: PJU73_06250.
6. Shikimate 3-phosphate <=> 5-O-(1-Carboxyvinyl)-3-phosphoshikimate. Phosphoenolpyruvate + Shikimate 3-phosphate <=> Orthophosphate + 5-O-(1-Carboxyvinyl)-3-phosphoshikimate (R03460, EC 2.5.1.19). Catalysed by 3-phosphoshikimate 1-carboxyvinyltransferase: aroA (PJU73_03370).
7. 5-O-(1-Carboxyvinyl)-3-phosphoshikimate <=> Chorismate. 5-O-(1-Carboxyvinyl)-3-phosphoshikimate <=> Chorismate + Orthophosphate (R01714, EC 4.2.3.5). Catalysed by chorismate synthase: aroC (PJU73_00855).

## UDP-MurNAc biosynthesis, Fru-6P => UDP-MurNAc (module M00995, complete in this genome)
1. D-Fructose 6-phosphate <=> D-Glucosamine 6-phosphate. L-Glutamine + D-Fructose 6-phosphate <=> L-Glutamate + D-Glucosamine 6-phosphate (R00768, EC 2.6.1.16). Catalysed by glutamine---fructose-6-phosphate transaminase (isomerizing): glmS (PJU73_08290).
2. D-Glucosamine 6-phosphate <=> alpha-D-Glucosamine 1-phosphate. alpha-D-Glucosamine 1-phosphate <=> D-Glucosamine 6-phosphate (R02060, EC 5.4.2.10). Catalysed by phosphoglucosamine mutase: glmM (PJU73_01250).
3. alpha-D-Glucosamine 1-phosphate <=> N-Acetyl-alpha-D-glucosamine 1-phosphate. Acetyl-CoA + alpha-D-Glucosamine 1-phosphate <=> CoA + N-Acetyl-alpha-D-glucosamine 1-phosphate (R05332, EC 2.3.1.157). Catalysed by bifunctional UDP-N-acetylglucosamine pyrophosphorylase / glucosamine-1-phosphate N-acetyltransferase: glmU (PJU73_08285).
4. N-Acetyl-alpha-D-glucosamine 1-phosphate <=> UDP-N-acetyl-alpha-D-glucosamine. UTP + N-Acetyl-alpha-D-glucosamine 1-phosphate <=> Diphosphate + UDP-N-acetyl-alpha-D-glucosamine (R00416, EC 2.7.7.23). Catalysed by bifunctional UDP-N-acetylglucosamine pyrophosphorylase / glucosamine-1-phosphate N-acetyltransferase: glmU.
5. UDP-N-acetyl-alpha-D-glucosamine <=> UDP-N-acetyl-3-(1-carboxyvinyl)-D-glucosamine. Phosphoenolpyruvate + UDP-N-acetyl-alpha-D-glucosamine <=> UDP-N-acetyl-3-(1-carboxyvinyl)-D-glucosamine + Orthophosphate (R00660, EC 2.5.1.7). Catalysed by UDP-N-acetylglucosamine 1-carboxyvinyltransferase: murA (PJU73_08330).
6. UDP-N-acetyl-3-(1-carboxyvinyl)-D-glucosamine <=> UDP-N-acetylmuramate. UDP-N-acetylmuramate + NAD+ <=> UDP-N-acetyl-3-(1-carboxyvinyl)-D-glucosamine + NADH + H+ (R03191, EC 1.3.1.98). Catalysed by UDP-N-acetylmuramate dehydrogenase: murB (PJU73_02590). Alternatively: UDP-N-acetylmuramate + NADP+ <=> UDP-N-acetyl-3-(1-carboxyvinyl)-D-glucosamine + NADPH + H+ (R03192, EC 1.3.1.98). Catalysed by UDP-N-acetylmuramate dehydrogenase: murB.

## Tryptophan biosynthesis, chorismate => tryptophan (module M00023, complete in this genome)
1. Chorismate <=> Anthranilate. Chorismate + Ammonia <=> Anthranilate + Pyruvate + H2O (R00985, EC 4.1.3.27). Catalysed by anthranilate synthase component I: trpE (PJU73_03270); anthranilate synthase component II: PJU73_04475. Alternatively: Chorismate + L-Glutamine <=> Anthranilate + Pyruvate + L-Glutamate (R00986, EC 4.1.3.27). Catalysed by anthranilate synthase component I: trpE; anthranilate synthase component II: PJU73_04475.
2. Anthranilate <=> N-(5-Phospho-D-ribosyl)anthranilate. N-(5-Phospho-D-ribosyl)anthranilate + Diphosphate <=> Anthranilate + 5-Phospho-alpha-D-ribose 1-diphosphate (R01073, EC 2.4.2.18). Catalysed by anthranilate phosphoribosyltransferase: trpD (PJU73_04465).
3. N-(5-Phospho-D-ribosyl)anthranilate <=> 1-(2-Carboxyphenylamino)-1-deoxy-D-ribulose 5-phosphate (R03509, EC 5.3.1.24). Catalysed by phosphoribosylanthranilate isomerase: PJU73_01755.
4. 1-(2-Carboxyphenylamino)-1-deoxy-D-ribulose 5-phosphate <=> Indoleglycerol phosphate. 1-(2-Carboxyphenylamino)-1-deoxy-D-ribulose 5-phosphate <=> Indoleglycerol phosphate + CO2 + H2O (R03508, EC 4.1.1.48). Catalysed by indole-3-glycerol phosphate synthase: trpC (PJU73_07370).
5. Indoleglycerol phosphate <=> L-Tryptophan. L-Serine + Indoleglycerol phosphate <=> L-Tryptophan + D-Glyceraldehyde 3-phosphate + H2O (R02722, EC 4.2.1.20). Catalysed by tryptophan synthase alpha chain: trpA (PJU73_05170); tryptophan synthase beta chain: trpB (PJU73_01780).

## De novo pyrimidine biosynthesis, glutamine (+ PRPP) => UMP (module M00051, complete in this genome)
1. L-Glutamine <=> Carbamoyl phosphate. 2 ATP + L-Glutamine + HCO3- + H2O <=> 2 ADP + Orthophosphate + L-Glutamate + Carbamoyl phosphate (R00575, EC 6.3.5.5). Catalysed by carbamoyl-phosphate synthase large subunit: carB (PJU73_09430); carbamoyl-phosphate synthase small subunit: carA (PJU73_09440).
2. Carbamoyl phosphate <=> N-Carbamoyl-L-aspartate. Carbamoyl phosphate + L-Aspartate <=> Orthophosphate + N-Carbamoyl-L-aspartate (R01397, EC 2.1.3.2). Catalysed by aspartate carbamoyltransferase catalytic subunit: pyrB (PJU73_08535); aspartate carbamoyltransferase regulatory subunit: pyrI (PJU73_08540).
3. N-Carbamoyl-L-aspartate <=> (S)-Dihydroorotate. (S)-Dihydroorotate + H2O <=> N-Carbamoyl-L-aspartate (R01993, EC 3.5.2.3). Catalysed by dihydroorotase: pyrC (PJU73_05785).
4. (S)-Dihydroorotate <=> Orotate. (S)-Dihydroorotate + Quinone <=> Orotate + Hydroquinone (R01868, EC 1.3.5.2). Catalysed by dihydroorotate dehydrogenase: PJU73_09280.
5. Orotate + 5-Phospho-alpha-D-ribose 1-diphosphate <=> Orotidine 5'-phosphate. Orotidine 5'-phosphate + Diphosphate <=> Orotate + 5-Phospho-alpha-D-ribose 1-diphosphate (R01870, EC 2.4.2.10). Catalysed by orotate phosphoribosyltransferase: pyrE (PJU73_07330).
6. Orotidine 5'-phosphate <=> UMP. Orotidine 5'-phosphate <=> UMP + CO2 (R00965, EC 4.1.1.23). Catalysed by orotidine-5'-phosphate decarboxylase: pyrF (PJU73_02055).

## Glycolysis, core module involving three-carbon compounds (module M00002, complete in this genome)
1. Glycerone phosphate <=> D-Glyceraldehyde 3-phosphate. D-Glyceraldehyde 3-phosphate <=> Glycerone phosphate (R01015, EC 5.3.1.1). Catalysed by triosephosphate isomerase (TIM): tpiA (PJU73_00260).
2. D-Glyceraldehyde 3-phosphate <=> 3-Phospho-D-glyceroyl phosphate. D-Glyceraldehyde 3-phosphate + Orthophosphate + NAD+ <=> 3-Phospho-D-glyceroyl phosphate + NADH + H+ (R01061, EC 1.2.1.12). Catalysed by glyceraldehyde 3-phosphate dehydrogenase (phosphorylating): gap (PJU73_08205), gap (PJU73_09210).
3. 3-Phospho-D-glyceroyl phosphate <=> 3-Phospho-D-glycerate. ATP + 3-Phospho-D-glycerate <=> ADP + 3-Phospho-D-glyceroyl phosphate (R01512, EC 2.7.2.3). Catalysed by phosphoglycerate kinase: PJU73_08310.
4. 3-Phospho-D-glycerate <=> 2-Phospho-D-glycerate. 2-Phospho-D-glycerate <=> 3-Phospho-D-glycerate (R01518, EC 5.4.2.11). Catalysed by 2,3-bisphosphoglycerate-dependent phosphoglycerate mutase: PJU73_00490.
5. 2-Phospho-D-glycerate <=> Phosphoenolpyruvate. 2-Phospho-D-glycerate <=> Phosphoenolpyruvate + H2O (R00658, EC 4.2.1.11). Catalysed by enolase 1/2/3: eno (PJU73_03875).
6. Phosphoenolpyruvate <=> Pyruvate. ATP + Pyruvate <=> ADP + Phosphoenolpyruvate (R00200, EC 2.7.1.40). Catalysed by pyruvate kinase: pyk (PJU73_09030).

## Threonine biosynthesis, aspartate => homoserine => threonine (module M00018, complete in this genome)
1. L-Aspartate <=> 4-Phospho-L-aspartate. Reaction R00480 (PJU73_05310), as in step 1 of module M00016.
2. 4-Phospho-L-aspartate <=> L-Aspartate 4-semialdehyde. Reaction R02291 (asd), as in step 2 of module M00016.
3. L-Aspartate 4-semialdehyde <=> L-Homoserine. L-Homoserine + NAD+ <=> L-Aspartate 4-semialdehyde + NADH + H+ (R01773, EC 1.1.1.3). Catalysed by homoserine dehydrogenase: PJU73_04125. Alternatively: L-Homoserine + NADP+ <=> L-Aspartate 4-semialdehyde + NADPH + H+ (R01775, EC 1.1.1.3). Catalysed by homoserine dehydrogenase: PJU73_04125.
4. L-Homoserine <=> O-Phospho-L-homoserine. ATP + L-Homoserine <=> ADP + O-Phospho-L-homoserine (R01771, EC 2.7.1.39). Catalysed by homoserine kinase type II: thrB (PJU73_05575).
5. O-Phospho-L-homoserine <=> L-Threonine. O-Phospho-L-homoserine + H2O <=> L-Threonine + Orthophosphate (R01466, EC 4.2.3.1). Catalysed by threonine synthase: thrC (PJU73_01870).

## Pyrimidine deoxyribonucleotide biosynthesis, UDP => dTTP (module M00938, complete in this genome)
1. UDP <=> dUDP. Reaction R02018 (nrdA, nrdB), as in step 7 of module M00053.
2. dUDP <=> dUTP. Reaction R02331 (ndk), as in step 8 of module M00053.
3. dUTP <=> dUMP. dUTP + H2O <=> dUMP + Diphosphate (R02100, EC 3.6.1.23). Catalysed by dUTP diphosphatase: dut (PJU73_03525).
4. dUMP <=> dTMP. dUMP + 5,10-Methylenetetrahydrofolate <=> Dihydrofolate + dTMP (R02101, EC 2.1.1.45). Catalysed by thymidylate synthase: PJU73_00645.
5. dTMP <=> dTDP. ATP + dTMP <=> ADP + dTDP (R02094, EC 2.7.4.9). Catalysed by dTMP kinase: tmk (PJU73_02110).
6. dTDP <=> dTTP. ATP + dTDP <=> ADP + dTTP (R02093, EC 2.7.4.6). Catalysed by nucleoside-diphosphate kinase: ndk.

## Guanine ribonucleotide biosynthesis, IMP => GDP,GTP (module M00050, complete in this genome)
1. IMP <=> Xanthosine 5'-phosphate. IMP + NAD+ + H2O <=> Xanthosine 5'-phosphate + NADH + H+ (R01130, EC 1.1.1.205). Catalysed by IMP dehydrogenase: guaB (PJU73_03080).
2. Xanthosine 5'-phosphate <=> GMP. ATP + Xanthosine 5'-phosphate + Ammonia <=> AMP + Diphosphate + GMP (R01230, EC 6.3.5.2). Catalysed by GMP synthase (glutamine-hydrolysing): guaA (PJU73_05695). Alternatively: ATP + Xanthosine 5'-phosphate + L-Glutamine + H2O <=> AMP + Diphosphate + GMP + L-Glutamate (R01231, EC 6.3.5.2). Catalysed by GMP synthase (glutamine-hydrolysing): guaA.
3. GMP <=> GDP. ATP + GMP <=> ADP + GDP (R00332, EC 2.7.4.8). Catalysed by guanylate kinase: gmk (PJU73_05590).
4. GDP <=> GTP. ATP + GDP <=> ADP + GTP (R00330, EC 2.7.4.6). Catalysed by nucleoside-diphosphate kinase: ndk.

## Pyrimidine ribonucleotide biosynthesis, UMP => UDP/UTP,CDP/CTP (module M00052, complete in this genome)
1. UMP <=> UDP. ATP + UMP <=> ADP + UDP (R00158, EC 2.7.4.22). Catalysed by uridylate kinase: pyrH (PJU73_07670).
2. UDP <=> UTP. ATP + UDP <=> ADP + UTP (R00156, EC 2.7.4.6). Catalysed by nucleoside-diphosphate kinase: ndk.
3. UTP <=> CTP. ATP + UTP + Ammonia <=> ADP + Orthophosphate + CTP (R00571, EC 6.3.4.2). Catalysed by CTP synthase: PJU73_01830. Alternatively: ATP + UTP + L-Glutamine + H2O <=> ADP + Orthophosphate + CTP + L-Glutamate (R00573, EC 6.3.4.2). Catalysed by CTP synthase: PJU73_01830.
4. CTP <=> CDP. ATP + CDP <=> ADP + CTP (R00570, EC 2.7.4.6). Catalysed by nucleoside-diphosphate kinase: ndk.

## ADP-LDmanHep biosynthesis, sedoheptulose-7P => ADP-LDmanHep (module M00064, complete in this genome)
1. Sedoheptulose 7-phosphate <=> D-glycero-beta-D-manno-Heptose 7-phosphate (R05645, EC 5.3.1.28). Catalysed by D-sedoheptulose 7-phosphate isomerase: PJU73_07305.
2. D-glycero-beta-D-manno-Heptose 7-phosphate <=> D-glycero-beta-D-manno-Heptose 1,7-bisphosphate. ATP + D-glycero-beta-D-manno-Heptose 7-phosphate <=> ADP + D-glycero-beta-D-manno-Heptose 1,7-bisphosphate (R05646, EC 2.7.1.167). Catalysed by D-glycero-beta-D-manno-heptose-7-phosphate kinase: rfaE1 (PJU73_02060).
3. D-glycero-beta-D-manno-Heptose 1,7-bisphosphate <=> D-glycero-beta-D-manno-Heptose 1-phosphate. D-glycero-beta-D-manno-Heptose 1,7-bisphosphate + H2O <=> D-glycero-beta-D-manno-Heptose 1-phosphate + Orthophosphate (R05647, EC 3.1.3.82). Catalysed by D-glycero-D-manno-heptose 1,7-bisphosphate phosphatase: gmhB (PJU73_06715).
4. D-glycero-beta-D-manno-Heptose 1-phosphate <=> ADP-D-glycero-beta-D-manno-heptose. ATP + D-glycero-beta-D-manno-Heptose 1-phosphate <=> Diphosphate + ADP-D-glycero-beta-D-manno-heptose (R05644, EC 2.7.7.70). Catalysed by D-glycero-beta-D-manno-heptose 1-phosphate adenylyltransferase: rfaE2 (PJU73_09245).
5. ADP-D-glycero-beta-D-manno-heptose <=> ADP-L-glycero-beta-D-manno-heptose (R05176, EC 5.1.3.20). Catalysed by ADP-L-glycero-D-manno-heptose 6-epimerase: rfaD (PJU73_02065).

## Coenzyme A biosynthesis, pantothenate => CoA (module M00120, complete in this genome)
1. Pantothenate <=> D-4'-Phosphopantothenate. ATP + Pantothenate <=> ADP + D-4'-Phosphopantothenate (R03018, EC 2.7.1.33). Catalysed by biotin---[acetyl-CoA-carboxylase] ligase / type III pantothenate kinase: PJU73_09250.
2. D-4'-Phosphopantothenate <=> (R)-4'-Phosphopantothenoyl-L-cysteine. CTP + D-4'-Phosphopantothenate + L-Cysteine <=> CMP + Diphosphate + (R)-4'-Phosphopantothenoyl-L-cysteine (R04231, EC 6.3.2.5). Catalysed by phosphopantothenoylcysteine decarboxylase / phosphopantothenate---cysteine ligase: coaBC (PJU73_07070).
3. (R)-4'-Phosphopantothenoyl-L-cysteine <=> Pantetheine 4'-phosphate. (R)-4'-Phosphopantothenoyl-L-cysteine <=> Pantetheine 4'-phosphate + CO2 (R03269, EC 4.1.1.36). Catalysed by phosphopantothenoylcysteine decarboxylase / phosphopantothenate---cysteine ligase: coaBC.
4. Pantetheine 4'-phosphate <=> Dephospho-CoA. ATP + Pantetheine 4'-phosphate <=> Diphosphate + Dephospho-CoA (R03035, EC 2.7.7.3). Catalysed by pantetheine-phosphate adenylyltransferase: coaD (PJU73_07400).
5. Dephospho-CoA <=> CoA. ATP + Dephospho-CoA <=> ADP + CoA (R00130, EC 2.7.1.24). Catalysed by dephospho-CoA kinase: coaE (PJU73_06910).

## Molybdenum cofactor biosynthesis, GTP => molybdenum cofactor (module M00880, complete in this genome)
1. GTP <=> (8S)-3',8-Cyclo-7,8-dihydroguanosine 5'-triphosphate. GTP + S-Adenosyl-L-methionine + Reduced acceptor <=> (8S)-3',8-Cyclo-7,8-dihydroguanosine 5'-triphosphate + 5'-Deoxyadenosine + L-Methionine + Acceptor (R09394, EC 4.1.99.22). Catalysed by GTP 3',8-cyclase: moaA (PJU73_00240).
2. (8S)-3',8-Cyclo-7,8-dihydroguanosine 5'-triphosphate <=> Precursor Z. (8S)-3',8-Cyclo-7,8-dihydroguanosine 5'-triphosphate + H2O <=> Precursor Z + Diphosphate (R11372, EC 4.6.1.17). Catalysed by cyclic pyranopterin monophosphate synthase: moaC (PJU73_07120).
3. Precursor Z <=> Molybdopterin. Precursor Z + 2 Thiocarboxy-[sulfur-carrier protein] <=> Molybdopterin + 2 Sulfur-carrier protein (R09395, EC 2.8.1.12). Catalysed by molybdopterin synthase catalytic subunit: PJU73_03020.
4. Molybdopterin <=> Adenylated molybdopterin. ATP + Molybdopterin <=> Diphosphate + Adenylated molybdopterin (R09726, EC 2.7.7.75). Catalysed by molybdopterin adenylyltransferase: mog (PJU73_01660).
5. Adenylated molybdopterin <=> Molybdoenzyme molybdenum cofactor. Adenylated molybdopterin + Molybdate <=> Molybdoenzyme molybdenum cofactor + AMP + H2O (R09735, EC 2.10.1.1). Catalysed by molybdopterin molybdotransferase: PJU73_03030.

## Adenine ribonucleotide biosynthesis, IMP => ADP,ATP (module M00049, complete in this genome)
1. IMP <=> N6-(1,2-Dicarboxyethyl)-AMP. GTP + IMP + L-Aspartate <=> GDP + Orthophosphate + N6-(1,2-Dicarboxyethyl)-AMP (R01135, EC 6.3.4.4). Catalysed by adenylosuccinate synthase: PJU73_03000.
2. N6-(1,2-Dicarboxyethyl)-AMP <=> AMP. N6-(1,2-Dicarboxyethyl)-AMP <=> Fumarate + AMP (R01083, EC 4.3.2.2). Catalysed by adenylosuccinate lyase: purB.
3. AMP <=> ADP. ATP + AMP <=> 2 ADP (R00127, EC 2.7.4.3). Catalysed by adenylate kinase: adk (PJU73_02050).
4. ADP <=> ATP. ATP + NDP <=> ADP + Nucleoside triphosphate (R00331, EC 2.7.4.6). Catalysed by nucleoside-diphosphate kinase: ndk.

## CMP-KDO biosynthesis, ribulose-5P => CMP-KDO (module M00063, complete in this genome)
1. D-Ribulose 5-phosphate <=> D-Arabinose 5-phosphate. D-Arabinose 5-phosphate <=> D-Ribulose 5-phosphate (R01530, EC 5.3.1.13). Catalysed by arabinose-5-phosphate isomerase: PJU73_02240, PJU73_06515.
2. D-Arabinose 5-phosphate <=> 3-Deoxy-D-manno-octulosonate 8-phosphate. 3-Deoxy-D-manno-octulosonate 8-phosphate + Orthophosphate <=> Phosphoenolpyruvate + D-Arabinose 5-phosphate + H2O (R03254, EC 2.5.1.55). Catalysed by 2-dehydro-3-deoxyphosphooctonate aldolase (KDO 8-P synthase): kdsA (PJU73_02235), kdsA (PJU73_02410).
3. 3-Deoxy-D-manno-octulosonate 8-phosphate <=> 3-Deoxy-D-manno-octulosonate. 3-Deoxy-D-manno-octulosonate 8-phosphate + H2O <=> 3-Deoxy-D-manno-octulosonate + Orthophosphate (R03350, EC 3.1.3.45). Catalysed by 3-deoxy-D-manno-octulosonate 8-phosphate phosphatase (KDO 8-P phosphatase): PJU73_06520.
4. 3-Deoxy-D-manno-octulosonate <=> CMP-3-deoxy-D-manno-octulosonate. CTP + 3-Deoxy-D-manno-octulosonate <=> Diphosphate + CMP-3-deoxy-D-manno-octulosonate (R03351, EC 2.7.7.38). Catalysed by 3-deoxy-manno-octulosonate cytidylyltransferase (CMP-KDO synthetase): kdsB (PJU73_02070).

## C1-unit interconversion, prokaryotes (module M00140, complete in this genome)
1. Tetrahydrofolate <=> 5,10-Methylenetetrahydrofolate. 5,10-Methylenetetrahydrofolate + Glycine + H2O <=> Tetrahydrofolate + L-Serine (R00945, EC 2.1.2.1). Catalysed by glycine hydroxymethyltransferase: PJU73_03455.
2. 5,10-Methylenetetrahydrofolate <=> 5,10-Methenyltetrahydrofolate. 5,10-Methylenetetrahydrofolate + NADP+ <=> 5,10-Methenyltetrahydrofolate + NADPH (R01220, EC 1.5.1.5). Catalysed by methylenetetrahydrofolate dehydrogenase (NADP+) / methenyltetrahydrofolate cyclohydrolase: folD (PJU73_09220).
3. 5,10-Methenyltetrahydrofolate <=> 10-Formyltetrahydrofolate. 5,10-Methenyltetrahydrofolate + H2O <=> 10-Formyltetrahydrofolate + H+ (R01655, EC 3.5.4.9). Catalysed by methylenetetrahydrofolate dehydrogenase (NADP+) / methenyltetrahydrofolate cyclohydrolase: folD.
4. 10-Formyltetrahydrofolate <=> Tetrahydrofolate. Tetrahydrofolate + Formate + ATP <=> ADP + Orthophosphate + 10-Formyltetrahydrofolate (R00943, EC 6.3.4.3). Catalysed by formate--tetrahydrofolate ligase: PJU73_06355.

## Entner-Doudoroff pathway, glucose-6P => glyceraldehyde-3P + pyruvate (module M00008, complete in this genome)
1. beta-D-Glucose 6-phosphate <=> D-Glucono-1,5-lactone 6-phosphate. Reaction R02736 (zwf), as in step 1 of module M00004.
2. D-Glucono-1,5-lactone 6-phosphate <=> 6-Phospho-D-gluconate. Reaction R02035 (pgl), as in step 2 of module M00004.
3. 6-Phospho-D-gluconate <=> 2-Dehydro-3-deoxy-6-phospho-D-gluconate. 6-Phospho-D-gluconate <=> 2-Dehydro-3-deoxy-6-phospho-D-gluconate + H2O (R02036, EC 4.2.1.12). Catalysed by phosphogluconate dehydratase: edd (PJU73_05105).
4. 2-Dehydro-3-deoxy-6-phospho-D-gluconate <=> D-Glyceraldehyde 3-phosphate + Pyruvate (R05605, EC 4.1.2.14). Catalysed by 2-dehydro-3-deoxyphosphogluconate aldolase / (4S)-4-hydroxy-2-oxoglutarate aldolase: PJU73_05110.

## Glycine cleavage system (module M00621, complete in this genome)
1. Glycine + Lipoylprotein <=> [Protein]-S8-aminomethyldihydrolipoyllysine + CO2 (R03425, EC 1.4.4.2). Catalysed by glycine cleavage system P protein (glycine dehydrogenase): gcvP (PJU73_00990).
2. [Protein]-S8-aminomethyldihydrolipoyllysine + Tetrahydrofolate <=> Dihydrolipoylprotein + 5,10-Methylenetetrahydrofolate + Ammonia (R04125, EC 2.1.2.10). Catalysed by glycine cleavage system T protein (aminomethyltransferase): gcvT (PJU73_00965).
3. Dihydrolipoylprotein <=> Lipoylprotein. Dihydrolipoylprotein + NAD+ <=> Lipoylprotein + NADH + H+ (R03815, EC 1.8.1.4). Catalysed by dihydrolipoyl dehydrogenase: lpdA, PJU73_04865.
4. From the substrate of step 2: Glycine + Tetrahydrofolate <=> Ammonia + 5,10-Methylenetetrahydrofolate. Glycine + Tetrahydrofolate + NAD+ <=> 5,10-Methylenetetrahydrofolate + Ammonia + CO2 + NADH + H+ (R01221, EC 1.4.1.27). Catalysed by glycine cleavage system P protein (glycine dehydrogenase): gcvP; dihydrolipoyl dehydrogenase: lpdA, PJU73_04865; glycine cleavage system T protein (aminomethyltransferase): gcvT; glycine cleavage system H protein: gcvH (PJU73_00975).

## Leucine biosynthesis, 2-oxoisovalerate => 2-oxoisocaproate (module M00432, complete in this genome)
1. 3-Methyl-2-oxobutanoic acid + Acetyl-CoA <=> alpha-Isopropylmalate. alpha-Isopropylmalate + CoA <=> Acetyl-CoA + 3-Methyl-2-oxobutanoic acid + H2O (R01213, EC 2.3.3.13). Catalysed by 2-isopropylmalate synthase: PJU73_01595.
2. alpha-Isopropylmalate => (2R,3S)-3-Isopropylmalate. alpha-Isopropylmalate <=> 2-Isopropylmaleate + H2O (R03968, EC 4.2.1.33). Catalysed by 3-isopropylmalate/(R)-2-methylmalate dehydratase large subunit: leuC (PJU73_03115); 3-isopropylmalate/(R)-2-methylmalate dehydratase small subunit: leuD (PJU73_03110). Then: (2R,3S)-3-Isopropylmalate <=> 2-Isopropylmaleate + H2O (R04001, EC 4.2.1.33). Catalysed by 3-isopropylmalate/(R)-2-methylmalate dehydratase large subunit: leuC; 3-isopropylmalate/(R)-2-methylmalate dehydratase small subunit: leuD.
3. (2R,3S)-3-Isopropylmalate <=> 4-Methyl-2-oxopentanoate. (2R,3S)-3-Isopropylmalate + NAD+ <=> (2S)-2-Isopropyl-3-oxosuccinate + NADH + H+ (R04426, EC 1.1.1.85). Catalysed by 3-isopropylmalate dehydrogenase: leuB (PJU73_03095). Then: 4-Methyl-2-oxopentanoate + CO2 <=> (2S)-2-Isopropyl-3-oxosuccinate (R01652). Non-enzymatic.

## Fatty acid biosynthesis, initiation (module M00082, complete in this genome)
1. Acetyl-CoA <=> Malonyl-CoA. ATP + Acetyl-CoA + HCO3- <=> ADP + Orthophosphate + Malonyl-CoA (R00742, EC 6.4.1.2). Catalysed by acetyl-CoA carboxylase, biotin carboxylase subunit: accC (PJU73_06155); acetyl-CoA carboxylase carboxyl transferase subunit alpha: PJU73_01705; acetyl-CoA carboxylase carboxyl transferase subunit beta: accD (PJU73_05175); acetyl-CoA carboxylase biotin carboxyl carrier protein: accB (PJU73_06150).
2. Malonyl-CoA <=> Malonyl-[acyl-carrier protein]. Malonyl-CoA + Acyl-carrier protein <=> CoA + Malonyl-[acyl-carrier protein] (R01626, EC 2.3.1.39). Catalysed by [acyl-carrier-protein] S-malonyltransferase: fabD (PJU73_09505).
3. From the substrate of step 1: Acetyl-CoA <=> Acetyl-[acyl-carrier protein]. Reaction R01624. No gene is listed for this step.
4. Acetyl-[acyl-carrier protein] + Malonyl-[acyl-carrier protein] <=> Acetoacetyl-[acp]. Reaction R04355 (PJU73_02680, PJU73_02695, fabF), as in step 1 of module M00083.
* Alternative to steps 3-4: Acetyl-CoA + Malonyl-[acyl-carrier protein] <=> Acetoacetyl-[acp]. Acetyl-CoA + Malonyl-[acyl-carrier protein] <=> Acetoacetyl-[acp] + CoA + CO2 (R10707, EC 2.3.1.180). Catalysed by 3-oxoacyl-[acyl-carrier-protein] synthase III: PJU73_02710, PJU73_09515.

## dTDP-L-Rha biosynthesis, Glc-1P => dTDP-L-Rha (module M00793, complete in this genome)
1. D-Glucose 1-phosphate <=> dTDP-glucose. dTTP + D-Glucose 1-phosphate <=> Diphosphate + dTDP-glucose (R02328, EC 2.7.7.24). Catalysed by glucose-1-phosphate thymidylyltransferase: rfbA (PJU73_09305).
2. dTDP-glucose <=> dTDP-4-oxo-6-deoxy-D-glucose. dTDP-glucose <=> dTDP-4-oxo-6-deoxy-D-glucose + H2O (R06513, EC 4.2.1.46). Catalysed by dTDP-glucose 4,6-dehydratase: rfbB (PJU73_09310).
3. dTDP-4-oxo-6-deoxy-D-glucose <=> dTDP-4-dehydro-beta-L-rhamnose (R06514, EC 5.1.3.13). Catalysed by dTDP-4-dehydrorhamnose 3,5-epimerase: rfbC (PJU73_09300).
4. dTDP-4-dehydro-beta-L-rhamnose <=> dTDP-L-rhamnose. dTDP-L-rhamnose + NADP+ <=> dTDP-4-dehydro-beta-L-rhamnose + NADPH + H+ (R02777, EC 1.1.1.133). Catalysed by dTDP-4-dehydrorhamnose reductase: rfbD (PJU73_01485).

## Lipoic acid biosynthesis, plants and bacteria, octanoyl-ACP => dihydrolipoyl-E2/H (module M00881, complete in this genome)
1. Octanoyl-[acp] <=> [Lipoyl-carrier protein E2]-N6-octanoyl-L-lysine. Octanoyl-[acp] + Lipoyl-carrier protein E2 <=> [Lipoyl-carrier protein E2]-N6-octanoyl-L-lysine + Acyl-carrier protein (R12427, EC 2.3.1.181). Catalysed by lipoyl(octanoyl) transferase: lipB (PJU73_04055).
2. [Lipoyl-carrier protein E2]-N6-octanoyl-L-lysine <=> Enzyme N6-(dihydrolipoyl)lysine. [Lipoyl-carrier protein E2]-N6-octanoyl-L-lysine + [Fe-S] cluster scaffold protein carrying a [4Fe-4S]2+ cluster + 2 S-Adenosyl-L-methionine + 2 Reduced [2Fe-2S] ferredoxin + 8 H+ <=> Enzyme N6-(dihydrolipoyl)lysine + [Fe-S] cluster scaffold protein + 2 Hydrogen sulfide + 4 Fe2+ + 2 L-Methionine + 2 5'-Deoxyadenosine + 2 Oxidized [2Fe-2S] ferredoxin (R12423, EC 2.8.1.8). Catalysed by lipoyl synthase: lipA (PJU73_04060).
3. From the substrate of step 1: Octanoyl-[acp] <=> [Glycine cleavage system H]-N6-octanoyl-L-lysine. Octanoyl-[acp] + Glycine cleavage system H <=> [Glycine cleavage system H]-N6-octanoyl-L-lysine + Acyl-carrier protein (R12428, EC 2.3.1.181). Catalysed by lipoyl(octanoyl) transferase: lipB.
4. [Glycine cleavage system H]-N6-octanoyl-L-lysine <=> Dihydrolipoylprotein. [Glycine cleavage system H]-N6-octanoyl-L-lysine + [Fe-S] cluster scaffold protein carrying a [4Fe-4S]2+ cluster + 2 S-Adenosyl-L-methionine + 2 Reduced [2Fe-2S] ferredoxin + 8 H+ <=> Dihydrolipoylprotein + [Fe-S] cluster scaffold protein + 2 Hydrogen sulfide + 4 Fe2+ + 2 L-Methionine + 2 5'-Deoxyadenosine + 2 Oxidized [2Fe-2S] ferredoxin (R12424, EC 2.8.1.8). Catalysed by lipoyl synthase: lipA.

## UDP-MurNAc biosynthesis, anhMurNAc => UDP-MurNAc (module M00996, complete in this genome)
1. 1,6-Anhydro-N-acetyl-beta-muramate <=> N-Acetylmuramic acid 6-phosphate. ATP + 1,6-Anhydro-N-acetyl-beta-muramate + H2O <=> ADP + N-Acetylmuramic acid 6-phosphate (R12755, EC 2.7.1.170). Catalysed by anhydro-N-acetylmuramic acid kinase: PJU73_09285.
2. N-Acetylmuramic acid 6-phosphate <=> N-Acetylmuramate. N-Acetylmuramic acid 6-phosphate + H2O <=> N-Acetylmuramate + Orthophosphate (R11785, EC 3.1.3.105). Catalysed by N-acetyl-D-muramate 6-phosphate phosphatase: PJU73_02030.
3. N-Acetylmuramate <=> N-Acetylmuramic acid alpha-1-phosphate. N-Acetylmuramate + ATP <=> N-Acetylmuramic acid alpha-1-phosphate + ADP (R11024, EC 2.7.1.221). Catalysed by N-acetylmuramate 1-kinase: PJU73_07355.
4. N-Acetylmuramic acid alpha-1-phosphate <=> UDP-N-acetylmuramate. N-Acetylmuramic acid alpha-1-phosphate + UTP <=> UDP-N-acetylmuramate + Diphosphate (R11025, EC 2.7.7.99). Catalysed by N-acetyl-alpha-D-muramate 1-phosphate uridylyltransferase: PJU73_06775.

## Phenylalanine biosynthesis, chorismate => phenylpyruvate => phenylalanine (module M00024, complete in this genome)
1. Chorismate <=> Prephenate (R01715, EC 5.4.99.5). Catalysed by chorismate mutase / prephenate dehydratase: pheA (PJU73_05460).
2. Prephenate <=> Phenylpyruvate. Prephenate <=> Phenylpyruvate + H2O + CO2 (R01373, EC 4.2.1.51). Catalysed by chorismate mutase / prephenate dehydratase: pheA.
3. Phenylpyruvate <=> L-Phenylalanine. L-Phenylalanine + 2-Oxoglutarate <=> Phenylpyruvate + L-Glutamate (R00694, EC 2.6.1.1, 2.6.1.57, 2.6.1.9). Catalysed by aspartate aminotransferase: PJU73_02035; histidinol-phosphate aminotransferase: hisC; aromatic-amino-acid transaminase: PJU73_01260.

## Tyrosine biosynthesis, chorismate => HPP => tyrosine (module M00025, complete in this genome)
1. Chorismate <=> Prephenate. Reaction R01715 (pheA), as in step 1 of module M00024.
2. Prephenate <=> 3-(4-Hydroxyphenyl)pyruvate. Prephenate + NAD+ <=> 3-(4-Hydroxyphenyl)pyruvate + CO2 + NADH + H+ (R01728, EC 1.3.1.12). Catalysed by prephenate dehydrogenase: PJU73_07160.
3. 3-(4-Hydroxyphenyl)pyruvate <=> L-Tyrosine. L-Tyrosine + 2-Oxoglutarate <=> 3-(4-Hydroxyphenyl)pyruvate + L-Glutamate (R00734, EC 2.6.1.1, 2.6.1.57, 2.6.1.9). Catalysed by aspartate aminotransferase: PJU73_02035; histidinol-phosphate aminotransferase: hisC; aromatic-amino-acid transaminase: PJU73_01260.

## Proline biosynthesis, glutamate => proline (module M00015, complete in this genome)
1. L-Glutamate <=> L-Glutamyl 5-phosphate. ATP + L-Glutamate <=> ADP + L-Glutamyl 5-phosphate (R00239, EC 2.7.2.11). Catalysed by glutamate 5-kinase: proB (PJU73_07785).
2. L-Glutamyl 5-phosphate <=> L-Glutamate 5-semialdehyde. L-Glutamate 5-semialdehyde + Orthophosphate + NADP+ <=> L-Glutamyl 5-phosphate + NADPH + H+ (R03313, EC 1.2.1.41). Catalysed by glutamate-5-semialdehyde dehydrogenase: PJU73_02210.
3. L-Glutamate 5-semialdehyde <=> (S)-1-Pyrroline-5-carboxylate. L-Glutamate 5-semialdehyde <=> (S)-1-Pyrroline-5-carboxylate + H2O (R03314). Non-enzymatic.
4. (S)-1-Pyrroline-5-carboxylate <=> L-Proline. L-Proline + NADP+ <=> (S)-1-Pyrroline-5-carboxylate + NADPH + H+ (R01251, EC 1.5.1.2). Catalysed by pyrroline-5-carboxylate reductase: proC (PJU73_08470).

## UDP-Glc biosynthesis, Glc => UDP-Glc (module M00549, complete in this genome)
1. alpha-D-Glucose <=> alpha-D-Glucose 6-phosphate. ATP + alpha-D-Glucose <=> ADP + alpha-D-Glucose 6-phosphate (R01786, EC 2.7.1.2). Catalysed by glucokinase: PJU73_05090.
2. alpha-D-Glucose 6-phosphate <=> D-Glucose 1-phosphate. D-Glucose 1-phosphate <=> alpha-D-Glucose 6-phosphate (R00959, EC 5.4.2.2). Catalysed by phosphomannomutase / phosphoglucomutase: PJU73_03550.
3. D-Glucose 1-phosphate <=> UDP-glucose. UTP + D-Glucose 1-phosphate <=> Diphosphate + UDP-glucose (R00289, EC 2.7.7.9). Catalysed by UTP--glucose-1-phosphate uridylyltransferase: galU (PJU73_09320).

## Phosphatidylethanolamine (PE) biosynthesis, PA => PS => PE (module M00093, complete in this genome)
1. Phosphatidate <=> CDP-diacylglycerol. CTP + Phosphatidate <=> Diphosphate + CDP-diacylglycerol (R01799, EC 2.7.7.41). Catalysed by phosphatidate cytidylyltransferase: PJU73_07655.
2. CDP-diacylglycerol <=> Phosphatidylserine. CDP-diacylglycerol + L-Serine <=> CMP + Phosphatidylserine (R01800, EC 2.7.8.8). Catalysed by CDP-diacylglycerol---serine O-phosphatidyltransferase: pssA (PJU73_05045).
3. Phosphatidylserine <=> Phosphatidylethanolamine. Phosphatidylserine <=> Phosphatidylethanolamine + CO2 (R02055, EC 4.1.1.65). Catalysed by phosphatidylserine decarboxylase: PJU73_01535.

## Arginine biosynthesis, ornithine => arginine (module M00844, complete in this genome)
1. Carbamoyl phosphate + L-Ornithine <=> L-Citrulline. Carbamoyl phosphate + L-Ornithine <=> Orthophosphate + L-Citrulline (R01398, EC 2.1.3.3). Catalysed by ornithine carbamoyltransferase: PJU73_00895.
2. L-Citrulline + L-Aspartate <=> N-(L-Arginino)succinate. ATP + L-Citrulline + L-Aspartate <=> AMP + Diphosphate + N-(L-Arginino)succinate (R01954, EC 6.3.4.5). Catalysed by argininosuccinate synthase: argG (PJU73_07385).
3. N-(L-Arginino)succinate <=> L-Arginine + Fumarate. N-(L-Arginino)succinate <=> Fumarate + L-Arginine (R01086, EC 4.3.2.1). Catalysed by argininosuccinate lyase: argH (PJU73_05260).
